Vitamin B6 metabolism in Lactiplantibacillus plantarum
Subsystem of Lactobacillus plantarum strain Nizo2263 (Tjmoutinho/Lactobacillus), a genome-scale metabolic model of Lactiplantibacillus plantarum. It holds 7 reactions and 4 genes.
The model file names no subsystems; reactions are grouped by the subsystem or pathway that their identifiers have in BiGG, VMH, KEGG or MetaCyc, so a group may be only a fragment of its pathway.

- H2O + NAD + D-Erythrose4-phosphate → NADH + 2 H+ + 4-Phosphoerythronate in the cytosol. D-erythrose 4-phosphate:NAD+ oxidoreductase (EC 1.2.1.72), encoded by 1590_._237_._peg_._2068.
- ATP + Pyridoxal ⇌ ADP + Pyridoxal phosphate + H+ in the cytosol. ATP:pyridoxal 5'-phosphotransferase (EC 2.7.1.35), encoded by 1590_._237_._peg_._368.
- H2O + 4-(Phosphonooxy)-threonine → Phosphate + 4-Hydroxy-L-threonine in the cytosol. O-Phospho-4-hydroxy-L-threonine phospho-lyase (adding water) (EC 4.2.3.1), encoded by 1590_._237_._peg_._2728.
- ATP + Pyridoxol ⇌ ADP + H+ + Pyridoxine phosphate in the cytosol. ATP:pyridoxine 5'-phosphotransferase (EC 2.7.1.-, 2.7.1.35), encoded by 1590_._237_._peg_._368.
- ATP + PM ⇌ ADP + H+ + Pyridoxamine phosphate in the cytosol. ATP:pyridoxal 5'-phosphotransferase (EC 2.7.1.35), encoded by 1590_._237_._peg_._368.
- 2-Oxoglutarate + 4-(Phosphonooxy)-threonine ⇌ L-Glutamate + 2-Oxo-3-hydroxy-4-phosphobutanoate in the cytosol. O-Phospho-4-hydroxy-L-threonine:2-oxoglutarate aminotransferase (EC 2.6.1.52), encoded by 1590_._237_._peg_._1816.
- L-Glutamine + Glyceraldehyde3-phosphate + D-Ribulose5-phosphate → 3 H2O + Phosphate + Pyridoxal phosphate + L-Glutamate + H+ in the cytosol. Pyridoxal 5-phosphate synthase, no gene assigned.